ModelinRefCondition_dscl (SystemsBioinformatics/cbmpy): Arginine and proline metabolism
Organism: an organism or community that the file does not name
34 reactions.
The model file names no subsystems; reactions are grouped by the subsystem or pathway that their identifiers have in BiGG, VMH, KEGG or MetaCyc, so a group may be only a fragment of its pathway.

- 2 H+ + NADPH + L-1-Pyrroline-3-hydroxy-5-carboxylate <-> NADP+ + trans-4-Hydroxy-L-proline in the cytosol. L-hydroxyproline reductase (NADP) (EC 1.5.1.12, 1.5.1.2), no gene assigned.
- 2 H+ + NADH + L-1-Pyrroline-3-hydroxy-5-carboxylate <-> NAD+ + trans-4-Hydroxy-L-proline in the cytosol. L-hydroxyproline reductase (NAD) (EC 1.5.1.12, 1.5.1.2), no gene assigned.
- O2 + L-Proline + 2-Oxoglutarate <-> Succinate + CO2 + trans-4-Hydroxy-L-proline in the cytosol. L-Proline,2-oxoglutarate:oxygen oxidoreductase (4-hydroxylating) (ER) (EC 1.14.11, 1.14.11.2), no gene assigned.
- ATP + CO2 + Ammonium -> ADP + 2 H+ + Carbamoyl phosphate in the cytosol. Carbamate kinase, no gene assigned.
- Carbamoyl phosphate + Ornithine <-> H+ + Phosphate + L-Citrulline in the cytosol. ornithine carbamoyltransferase (EC 2.1.3.3), no gene assigned.
- ATP + L-Aspartate + L-Citrulline -> H+ + Diphosphate + AMP + N(omega)-(L-Arginino)succinate in the cytosol. argininosuccinate synthase (EC 6.3.4.5), no gene assigned.
- N(omega)-(L-Arginino)succinate <-> Fumarate + L-Arginine in the cytosol. argininosuccinate lyase (EC 4.3.2.1), no gene assigned.
- H+ + L-Arginine -> CO2 + Agmatine in the cytosol. arginine decarboxylase (EC 4.1.1.19), no gene assigned.
- H2O + Agmatine -> Putrescine + Urea in the cytosol. agmatinase (EC 3.5.3.11), no gene assigned.
- Putrescine + S-Adenosylmethioninamine -> H+ + 5-Methylthioadenosine + Spermidine in the cytosol. spermidine synthase (EC 2.5.1.16), no gene assigned.
- Phosphate + 5-Methylthioadenosine -> Adenine + 5-Methylthio-5-deoxy-D-ribose 1-phosphate in the cytosol. 5'-methylthioadenosine phosphorylase (EC 2.4.2.28), no gene assigned.
- 5-Methylthio-5-deoxy-D-ribose 1-phosphate -> 5-Methylthio-5-deoxy-D-ribulose 1-phosphate in the cytosol. 5-methylthioribose-1-phosphate isomerase (EC 5.3.1.23), no gene assigned.
- H2O + 4-Guanidinobutanamide -> Ammonium + 4-Guanidinobutanoate in the cytosol. amidase (EC 3.5.1.4), no gene assigned.
- 4-Guanidinobutanal + NAD+ + H2O <-> 4-Guanidinobutanoate + NADH + H+ in the cytosol. 4 Guanidinobutanoate (EC 1.2.1.54), no gene assigned.
- 4-Guanidinobutanoate + H2O -> 4-Aminobutanoate + Urea in the cytosol. 4-Guanidinobutanoate amidinohydrolase (EC 3.5.3.7), no gene assigned.
- 4-Aminobutanoate + 2-Oxoglutarate -> L-Glutamate + Succinic semialdehyde in the cytosol. 4-aminobutyrate transaminase (EC 2.6.1.19), no gene assigned.
- Acetyl-CoA + L-Glutamate -> H+ + N-Acetyl-L-glutamate + CoA in the cytosol. N-acetylglutamate synthase (EC 2.3.1.1), no gene assigned.
- ATP + N-Acetyl-L-glutamate -> ADP + N-Acetyl-L-glutamyl 5-phosphate in the cytosol. acetylglutamate kinase (EC 2.7.2.8), no gene assigned.
- NADP+ + Phosphate + N-Acetyl-L-glutamate 5-semialdehyde <-> H+ + NADPH + N-Acetyl-L-glutamyl 5-phosphate in the cytosol. N-acetyl-g-glutamyl-phosphate reductase (EC 1.2.1.38), no gene assigned.
- N2-Acetyl-L-ornithine + 2-Oxoglutarate <-> L-Glutamate + N-Acetyl-L-glutamate 5-semialdehyde in the cytosol. acetylornithine transaminase (EC 2.6.1.11), no gene assigned.
- ATP + L-Glutamate -> ADP + L-Glutamate 5-phosphate in the cytosol. glutamate 5-kinase (EC 2.7.2.11), no gene assigned.
- H+ + NADPH + L-Glutamate 5-phosphate -> NADP+ + Phosphate + L-Glutamate 5-semialdehyde in the cytosol. glutamate-5-semialdehyde dehydrogenase (EC 1.2.1.41), no gene assigned.
- L-Glutamate 5-semialdehyde -> H+ + H2O + 1-Pyrroline-5-carboxylate in the cytosol. L-glutamate 5-semialdehyde dehydratase (spontaneous), no gene assigned.
- 2 H+ + NADPH + 1-Pyrroline-5-carboxylate -> NADP+ + L-Proline in the cytosol. pyrroline-5-carboxylate reductase(nadph) (EC 1.5.1.2), no gene assigned.
- FAD [cytosol] + L-Proline [cytosol] -> H+ [cytosol] + FADH2 [extracellular space] + 1-Pyrroline-5-carboxylate [cytosol]. Proline dehydrogenase (EC 1.5.-.-, 1.5.99.8), no gene assigned.
- NAD+ + 2 H2O + 1-Pyrroline-5-carboxylate -> H+ + NADH + L-Glutamate in the cytosol. 1-pyrroline-5-carboxylate dehydrogenase (EC 1.2.1.88, 1.5.1.12), no gene assigned.
- 2 H+ + NADH + 1-Pyrroline-5-carboxylate -> NAD+ + L-Proline in the cytosol. pyrroline-5-carboxylate reductase(nadh) (EC 1.5.1.2, 1.5.99.8), no gene assigned.
- NAD+ + H2O + N4-Acetylaminobutanal -> 2 H+ + NADH + 4-Acetamidobutanoate in the cytosol. N4-Acetylaminobutanal_NAD+ oxidoreductase (EC 1.2.1.3), no gene assigned.
- 2-Oxoglutarate + Ornithine -> L-Glutamate + L-Glutamate 5-semialdehyde in the cytosol. ornithine transaminase (EC 2.6.1.13), no gene assigned.
- NAD+ + H2O + 4-Aminobutanal -> 2 H+ + NADH + 4-Aminobutanoate in the cytosol. Aminobutyraldehyde dehydrogenase (EC 1.2.1.-, 1.2.1.19, 1.2.1.3), no gene assigned.
- H+ + S-Adenosyl-L-methionine -> CO2 + S-Adenosylmethioninamine in the cytosol. adenosylmethionine decarboxylase (EC 4.1.1.50), no gene assigned.
- 2 ATP + H2O + Bicarbonate + L-Glutamine -> 2 ADP + 2 H+ + Phosphate + L-Glutamate + Carbamoyl phosphate in the cytosol. carbamoyl-phosphate synthase (glutamine-hydrolysing) (EC 6.3.5.5), no gene assigned.
- NAD+ + 2 H2O + L-1-Pyrroline-3-hydroxy-5-carboxylate -> H+ + NADH + L-erythro-4-Hydroxyglutamate in the cytosol. L-1-pyrroline-3-hydroxy-5-carboxylate dehydrogenase (EC 1.2.1.88, 1.5.1, 1.5.1.12), no gene assigned.
- 2-Oxoglutarate + L-erythro-4-Hydroxyglutamate -> L-Glutamate + 4-Hydroxy-2-oxoglutarate in the cytosol. L-erythro-4-Hydroxyglutamate_2-oxoglutarate aminotransferase (EC 2.6.1.23), no gene assigned.